Histidine metabolism in Salmonella enterica subsp enterica serovar Typhi str ST0208
Subsystem of AGORA2 Salmonella enterica subsp enterica serovar Typhi str ST0208, a genome-scale metabolic model of Salmonella enterica subsp enterica serovar Typhi str ST0208, version 2.01. It holds 18 reactions and 23 genes.

reaction | equation | compartment | EC | gene rule | PMID
ATPPRT: ATP phosphoribosyltransferase | ATP + 5-Phospho-alpha-D-ribose 1-diphosphate → Diphosphate + 1-(5-Phosphoribosyl)-ATP | cytosol | 2.4.2.17 | 1176487.3.969_1.peg | -
PRATPP: phosphoribosyl-ATP pyrophosphatase | H2O + 1-(5-Phosphoribosyl)-ATP → H+ + Diphosphate + 1-(5-Phosphoribosyl)-AMP | cytosol | 3.6.1.31 | 1176487.3.962_5_4.peg | -
PRAMPC: phosphoribosyl-AMP cyclohydrolase | H2O + 1-(5-Phosphoribosyl)-AMP → 1-(5-Phosphoribosyl)-5-[(5-phosphoribosylamino)methylideneamino]imidazole-4-carboxamide | cytosol | 3.5.4.19 | 1176487.3.962_5_4.peg | -
PRMICI: 1-(5-phosphoribosyl)-5-[(5-phosphoribosylamino)methylideneamino)imidazole-4-carboxamide isomerase | 1-(5-Phosphoribosyl)-5-[(5-phosphoribosylamino)methylideneamino]imidazole-4-carboxamide ⇌ 5-[(5-phospho-1-deoxyribulos-1-ylamino)methylideneamino]-1-(5-phosphoribosyl)imidazole-4-carboxamide | cytosol | 5.3.1.16 | 1176487.3.964_6.peg | -
IG3PS: Imidazole-glycerol-3-phosphate synthase | L-glutamine + 5-[(5-phospho-1-deoxyribulos-1-ylamino)methylideneamino]-1-(5-phosphoribosyl)imidazole-4-carboxamide → 5-Amino-1-(5-Phospho-D-ribosyl)imidazole-4-carboxamide + D-erythro-1-(Imidazol-4-yl)glycerol 3-phosphate + L-glutamate + H+ | cytosol | 2.4.2.- | 1176487.3.965_7.peg | -
IGPDH: imidazoleglycerol-phosphate dehydratase | D-erythro-1-(Imidazol-4-yl)glycerol 3-phosphate → H2O + 3-(Imidazol-4-yl)-2-oxopropyl phosphate | cytosol | 4.2.1.19 | 1176487.3.966_11_8.peg | -
HSTPTr: Histidinol-phosphate aminotransferase (EC 2.6.1.9) | 2-Oxoglutarate + L-Histidinol phosphate ⇌ L-glutamate + 3-(Imidazol-4-yl)-2-oxopropyl phosphate | cytosol | 2.6.1.9 | 1176487.3.967_9.peg | -
HISTP: histidinol-phosphatase | H2O + L-Histidinol phosphate → L-Histidinol + phosphate | cytosol | 3.1.3.15 | 1176487.3.966_11_8.peg | -
HISTD: histidinol dehydrogenase | H2O + L-Histidinol + 2 NAD+ → 3 H+ + L-histidine + 2 NADH | cytosol | 1.1.1.23 | 1176487.3.968_15.peg | -
HISD: Histidase | L-histidine → Ammonium + Urocanate | cytosol | 4.3.1.3 | Y3W_RS0110225 or WP_001095232.1 | -
URCN: Urocanase | H2O + Urocanate → 4-Imidazolone-5-propanoate | cytosol | 4.2.1.49 | WP_000508352.1 or Y3W_RS0110230 | -
IZPN: Imidazolonepropionase | 4-Imidazolone-5-propanoate + H2O → N-Formimidoyl-L-glutamate + H+ | cytosol | 3.5.2.7 | WP_001249497.1 or Y3W_RS0120240 | -
FGLU: formimidoylglutamase | N-Formimidoyl-L-glutamate + H2O + H+ → Formamide + L-glutamate | cytosol | 3.5.3.8 | Y3W_RS0120235 or Y3W_RS0113290 | -
HISTDOX: L-histidinol:NAD+ oxidoreductase | L-Histidinol + NAD+ ⇌ H+ + L-Histidinal + NADH | cytosol | - | (Y3W_RS0104845 or WP_000009629.1) or (WP_000009629.1 or Y3W_RS0104845) | -
HISTLOX: L-histidinal:NAD+ oxidoreductase | H2O + L-Histidinal + NAD+ → 2 H+ + L-histidine + NADH | cytosol | - | (WP_000009629.1 or Y3W_RS0104845) or (Y3W_RS0104845 or WP_000009629.1) | -
IMACTD: Imidazole Acetaldeyde Dehydrogenase | H2O + imidazole-4-acetaldehyde + NAD+ → 2 H+ + imidazol-4-ylacetate + NADH | cytosol | 1.2.1.3 | WP_000183998.1 or WP_001097666.1 or WP_000153505.1 or Y3W_RS0118595 | -
INHINDH: iad[c] amidohydrolase | H2O + Indole-3-acetamide → indole-3-acetate + Ammonium | cytosol | 3.5.1.4 | Y3W_RS0121875 | -
NFASPAH: N-Formyl-L-aspartate amidohydrolase | H2O + N-Formyl-L-aspartate ⇌ L-aspartate + Formate | cytosol | - | Y3W_RS0104055 | -

Genes: 1176487.3.969_1.peg, Y3W_RS0120235, Y3W_RS0113290, Y3W_RS0110225, WP_001095232.1, 1176487.3.968_15.peg, Y3W_RS0104845, WP_000009629.1, 1176487.3.966_11_8.peg, 1176487.3.967_9.peg, 1176487.3.965_7.peg, WP_000183998.1, WP_001097666.1, WP_000153505.1, Y3W_RS0118595, Y3W_RS0121875, WP_001249497.1, Y3W_RS0120240, Y3W_RS0104055, 1176487.3.962_5_4.peg, 1176487.3.964_6.peg, WP_000508352.1, Y3W_RS0110230